Cardiolipin Biosynthesis CL(i-14:0/16:0/23:0/25:0) (PW321363)

Organism: Mus musculus
Category: Metabolic
Propagated by homology from PW237501

Reactions among these elements:
1. Dihydroxyacetone phosphate + NADH => Glycerol 3-phosphate + NAD; catalyst: Glycerol-3-phosphate dehydrogenase [NAD(+)], cytoplasmic (Gpd1)
2. Isotetradecanoyl-CoA + Glycerol 3-phosphate => Coenzyme A + LysoPA(i-14:0/0:0); catalyst: Glycerol-3-phosphate acyltransferase

Proteins:
Glycerol-3-phosphate dehydrogenase [NAD(+)], cytoplasmic (Gpd1, P13707); Glycerol-3-phosphate dehydrogenase [NAD(+)], cytoplasmic (Gpd1, Q5DTS5); 1-Acyl-sn-glycerol-3-phosphate acyltransferase epsilon (Agpat5, Q9D1E8); 1-acyl-sn-glycerol-3-phosphate acyltransferase epsilon (Agpat5, Q8CGN6); Phosphatidate cytidylyltransferase 2 (Cds2, Q99L43); Phosphatidate cytidylyltransferase 2 (Cds2, Q6NSU1); CDP-diacylglycerol--glycerol-3-phosphate 3-phosphatidyltransferase, mitochondrial (Pgs1, Q8BHF7); CDP-diacylglycerol--glycerol-3-phosphate 3-phosphatidyltransferase, mitochondrial (Pgs1, Q8R4R7); Phosphatidylglycerophosphatase and protein-tyrosine phosphatase 1 (Ptpmt1, Q66GT5); Phosphatidylglycerophosphatase and protein-tyrosine phosphatase 1 (Ptpmt1, Q9D622); Glycerol-3-phosphate acyltransferase; Cardiolipin synthase

Genes in the diagram:
Gpam, Crls1

Metabolites:
Coenzyme A; Cytidine monophosphate; Cytidine triphosphate; Dihydroxyacetone phosphate; Glycerol 3-phosphate; Hydrogen Ion; Isotetradecanoyl-CoA; LysoPA(i-14:0/0:0); NAD; NADH; PG(16:0/16:0); Phosphate; Pyrophosphate; Water

Summary:
Cardiolipin (CL) is an important component of the inner mitochondrial membrane where it constitutes about 20% of the total lipid composition. It is essential for the optimal function of numerous enzymes that are involved in mitochondrial energy metabolism (Wikipedia). Cardiolipin biosynthesis occurs mainly in the mitochondria, but there also exists an alternative synthesis route for CDP-diacylglycerol that takes place in the endoplasmic reticulum. This second route may supplement this pathway. All membrane-localized enzymes are coloured dark green in the image. First, dihydroxyacetone phosphate (or glycerone phosphate) from glycolysis is used by the cytosolic enzyme glycerol-3-phosphate dehydrogenase [NAD(+)] to synthesize sn-glycerol 3-phosphate. Second, the mitochondrial outer membrane enzyme glycerol-3-phosphate acyltransferase esterifies an acyl-group to the sn-1 position of sn-glycerol 3-phosphate to form 1-acyl-sn-glycerol 3-phosphate (lysophosphatidic acid or LPA). Third, the enzyme 1-acyl-sn-glycerol-3-phosphate acyltransferase converts LPA into phosphatidic acid (PA or 1,2-diacyl-sn-glycerol 3-phosphate) by esterifying an acyl-group to the sn-2 position of the glycerol backbone. PA is then transferred to the inner mitochondrial membrane to continue cardiolipin synthesis. Fourth, magnesium-dependent phosphatidate cytidylyltransferase catalyzes the conversion of PA into CDP-diacylglycerol. Fifth, CDP-diacylglycerol--glycerol-3-phosphate 3-phosphatidyltransferase synthesizes phosphatidylglycerophosphate (PGP). Sixth, phosphatidylglycerophosphatase and protein-tyrosine phosphatase dephosphorylates PGP to form phosphatidylglycerol (PG). Last, cardiolipin synthase catalyzes the synthesis of cardiolipin by transferring a phosphatidyl group from a second CDP-diacylglycerol to PG. It requires a divalent metal cation cofactor.